A KEGG organism pathway
Organism: Haemophilus influenzae Hi375 (Prokaryotes > Bacteria > other Gammaproteobacteria > Haemophilus)
The steps and any description are KEGG's general ones. This genome's genes are matched to them by orthology.

[Reaction sequence 1]
Step 1: Acetyl-[acyl-carrier protein] + Malonyl-[acyl-carrier protein] => Acetoacetyl-[acp]. Acetyl-[acyl-carrier protein] + Malonyl-[acyl-carrier protein] <=> Acetoacetyl-[acp] + CO2 + Acyl-carrier protein (R04355, EC 2.3.1.41). Catalysed by 3-oxoacyl-[acyl-carrier-protein] synthase I: NF38_07480.
Step 2: Acetoacetyl-[acp] => (3R)-3-Hydroxybutanoyl-[acyl-carrier protein]. (3R)-3-Hydroxybutanoyl-[acyl-carrier protein] + NADP+ <=> Acetoacetyl-[acp] + NADPH + H+ (R04533, EC 1.1.1.100). Catalysed by 3-oxoacyl-[acyl-carrier protein] reductase: fabG (NF38_04645).
Step 3: (3R)-3-Hydroxybutanoyl-[acyl-carrier protein] => But-2-enoyl-[acyl-carrier protein]. (3R)-3-Hydroxybutanoyl-[acyl-carrier protein] <=> But-2-enoyl-[acyl-carrier protein] + H2O (R04428, EC 4.2.1.59). Catalysed by 3-hydroxyacyl-[acyl-carrier protein] dehydratase / trans-2-decenoyl-[acyl-carrier protein] isomerase: NF38_07260; 3-hydroxyacyl-[acyl-carrier-protein] dehydratase: NF38_08795.
Step 4: But-2-enoyl-[acyl-carrier protein] => Butyryl-[acp]. Butyryl-[acp] + NAD+ <=> But-2-enoyl-[acyl-carrier protein] + NADH + H+ (R04429, EC 1.3.1.9). Catalysed by enoyl-[acyl-carrier protein] reductase I: NF38_05570. Alternatively: Butyryl-[acp] + NADP+ <=> But-2-enoyl-[acyl-carrier protein] + NADPH + H+ (R04430, EC 1.3.1.10). Catalysed by enoyl-[acyl-carrier protein] reductase I: NF38_05570.
Step 5: Butyryl-[acp] + Malonyl-[acyl-carrier protein] => 3-Oxohexanoyl-[acp]. Butyryl-[acp] + Malonyl-[acyl-carrier protein] <=> 3-Oxohexanoyl-[acp] + CO2 + Acyl-carrier protein (R04952, EC 2.3.1.41). Catalysed by 3-oxoacyl-[acyl-carrier-protein] synthase I: NF38_07480.
Step 6: 3-Oxohexanoyl-[acp] => (3R)-3-Hydroxyhexanoyl-[acyl-carrier protein]. (3R)-3-Hydroxyhexanoyl-[acyl-carrier protein] + NADP+ <=> 3-Oxohexanoyl-[acp] + NADPH + H+ (R04953, EC 1.1.1.100). Catalysed by 3-oxoacyl-[acyl-carrier protein] reductase: fabG.
Step 7: (3R)-3-Hydroxyhexanoyl-[acyl-carrier protein] => trans-Hex-2-enoyl-[acp]. (3R)-3-Hydroxyhexanoyl-[acyl-carrier protein] <=> trans-Hex-2-enoyl-[acp] + H2O (R04954, EC 4.2.1.59). Catalysed by 3-hydroxyacyl-[acyl-carrier protein] dehydratase / trans-2-decenoyl-[acyl-carrier protein] isomerase: NF38_07260; 3-hydroxyacyl-[acyl-carrier-protein] dehydratase: NF38_08795.
Step 8: trans-Hex-2-enoyl-[acp] => Hexanoyl-[acp]. Hexanoyl-[acp] + NAD+ <=> trans-Hex-2-enoyl-[acp] + NADH + H+ (R04955, EC 1.3.1.9). Catalysed by enoyl-[acyl-carrier protein] reductase I: NF38_05570. Alternatively: Hexanoyl-[acp] + NADP+ <=> trans-Hex-2-enoyl-[acp] + NADPH + H+ (R04956, EC 1.3.1.10). Catalysed by enoyl-[acyl-carrier protein] reductase I: NF38_05570.
Step 9: Hexanoyl-[acp] + Malonyl-[acyl-carrier protein] => 3-Oxooctanoyl-[acp]. Hexanoyl-[acp] + Malonyl-[acyl-carrier protein] <=> 3-Oxooctanoyl-[acp] + CO2 + Acyl-carrier protein (R04957, EC 2.3.1.41). Catalysed by 3-oxoacyl-[acyl-carrier-protein] synthase I: NF38_07480.
Step 10: 3-Oxooctanoyl-[acp] => (3R)-3-Hydroxyoctanoyl-[acyl-carrier protein]. (3R)-3-Hydroxyoctanoyl-[acyl-carrier protein] + NADP+ <=> 3-Oxooctanoyl-[acp] + NADPH + H+ (R04536, EC 1.1.1.100). Catalysed by 3-oxoacyl-[acyl-carrier protein] reductase: fabG.
Step 11: (3R)-3-Hydroxyoctanoyl-[acyl-carrier protein] => trans-Oct-2-enoyl-[acp]. (3R)-3-Hydroxyoctanoyl-[acyl-carrier protein] <=> trans-Oct-2-enoyl-[acp] + H2O (R04537, EC 4.2.1.59). Catalysed by 3-hydroxyacyl-[acyl-carrier protein] dehydratase / trans-2-decenoyl-[acyl-carrier protein] isomerase: NF38_07260; 3-hydroxyacyl-[acyl-carrier-protein] dehydratase: NF38_08795.
Step 12: trans-Oct-2-enoyl-[acp] => Octanoyl-[acp]. Octanoyl-[acp] + NAD+ <=> trans-Oct-2-enoyl-[acp] + NADH + H+ (R04958, EC 1.3.1.9). Catalysed by enoyl-[acyl-carrier protein] reductase I: NF38_05570. Alternatively: Octanoyl-[acp] + NADP+ <=> trans-Oct-2-enoyl-[acp] + NADPH + H+ (R04959, EC 1.3.1.10). Catalysed by enoyl-[acyl-carrier protein] reductase I: NF38_05570.
Step 13: Octanoyl-[acp] + Malonyl-[acyl-carrier protein] => 3-Oxodecanoyl-[acp]. Octanoyl-[acp] + Malonyl-[acyl-carrier protein] <=> 3-Oxodecanoyl-[acp] + CO2 + Acyl-carrier protein (R04960, EC 2.3.1.41). Catalysed by 3-oxoacyl-[acyl-carrier-protein] synthase I: NF38_07480.
Step 14: 3-Oxodecanoyl-[acp] => (3R)-3-Hydroxydecanoyl-[acyl-carrier protein]. (3R)-3-Hydroxydecanoyl-[acyl-carrier protein] + NADP+ <=> 3-Oxodecanoyl-[acp] + NADPH (R04534, EC 1.1.1.100). Catalysed by 3-oxoacyl-[acyl-carrier protein] reductase: fabG.
Step 15: (3R)-3-Hydroxydecanoyl-[acyl-carrier protein] => trans-Dec-2-enoyl-[acp]. (3R)-3-Hydroxydecanoyl-[acyl-carrier protein] <=> trans-Dec-2-enoyl-[acp] + H2O (R04535, EC 4.2.1.59). Catalysed by 3-hydroxyacyl-[acyl-carrier protein] dehydratase / trans-2-decenoyl-[acyl-carrier protein] isomerase: NF38_07260; 3-hydroxyacyl-[acyl-carrier-protein] dehydratase: NF38_08795.
Step 16: trans-Dec-2-enoyl-[acp] => Decanoyl-[acp]. Decanoyl-[acp] + NAD+ <=> trans-Dec-2-enoyl-[acp] + NADH + H+ (R04961, EC 1.3.1.9). Catalysed by enoyl-[acyl-carrier protein] reductase I: NF38_05570. Alternatively: Decanoyl-[acp] + NADP+ <=> trans-Dec-2-enoyl-[acp] + NADPH + H+ (R04962, EC 1.3.1.10). Catalysed by enoyl-[acyl-carrier protein] reductase I: NF38_05570.
Step 17: Decanoyl-[acp] + Malonyl-[acyl-carrier protein] => 3-Oxododecanoyl-[acp]. Decanoyl-[acp] + Malonyl-[acyl-carrier protein] <=> 3-Oxododecanoyl-[acp] + CO2 + Acyl-carrier protein (R04963, EC 2.3.1.41). Catalysed by 3-oxoacyl-[acyl-carrier-protein] synthase I: NF38_07480.
Step 18: 3-Oxododecanoyl-[acp] => (3R)-3-Hydroxydodecanoyl-[acyl-carrier protein]. (3R)-3-Hydroxydodecanoyl-[acyl-carrier protein] + NADP+ <=> 3-Oxododecanoyl-[acp] + NADPH + H+ (R04964, EC 1.1.1.100). Catalysed by 3-oxoacyl-[acyl-carrier protein] reductase: fabG.
Step 19: (3R)-3-Hydroxydodecanoyl-[acyl-carrier protein] => trans-Dodec-2-enoyl-[acp]. (3R)-3-Hydroxydodecanoyl-[acyl-carrier protein] <=> trans-Dodec-2-enoyl-[acp] + H2O (R04965, EC 4.2.1.59). Catalysed by 3-hydroxyacyl-[acyl-carrier protein] dehydratase / trans-2-decenoyl-[acyl-carrier protein] isomerase: NF38_07260; 3-hydroxyacyl-[acyl-carrier-protein] dehydratase: NF38_08795.
Step 20: trans-Dodec-2-enoyl-[acp] => Dodecanoyl-[acyl-carrier protein]. Dodecanoyl-[acyl-carrier protein] + NAD+ <=> trans-Dodec-2-enoyl-[acp] + NADH + H+ (R04724, EC 1.3.1.9). Catalysed by enoyl-[acyl-carrier protein] reductase I: NF38_05570. Alternatively: Dodecanoyl-[acyl-carrier protein] + NADP+ <=> trans-Dodec-2-enoyl-[acp] + NADPH + H+ (R04725, EC 1.3.1.10). Catalysed by enoyl-[acyl-carrier protein] reductase I: NF38_05570.
Step 21: Dodecanoyl-[acyl-carrier protein] + Malonyl-[acyl-carrier protein] => 3-Oxotetradecanoyl-[acp]. Dodecanoyl-[acyl-carrier protein] + Malonyl-[acyl-carrier protein] <=> 3-Oxotetradecanoyl-[acp] + CO2 + Acyl-carrier protein (R04726, EC 2.3.1.41). Catalysed by 3-oxoacyl-[acyl-carrier-protein] synthase I: NF38_07480.
Step 22: 3-Oxotetradecanoyl-[acp] => (3R)-3-Hydroxytetradecanoyl-[acyl-carrier protein]. (3R)-3-Hydroxytetradecanoyl-[acyl-carrier protein] + NADP+ <=> 3-Oxotetradecanoyl-[acp] + NADPH + H+ (R04566, EC 1.1.1.100). Catalysed by 3-oxoacyl-[acyl-carrier protein] reductase: fabG.
Step 23: (3R)-3-Hydroxytetradecanoyl-[acyl-carrier protein] => trans-Tetradec-2-enoyl-[acp]. (3R)-3-Hydroxytetradecanoyl-[acyl-carrier protein] <=> trans-Tetradec-2-enoyl-[acp] + H2O (R04568, EC 4.2.1.59). Catalysed by 3-hydroxyacyl-[acyl-carrier protein] dehydratase / trans-2-decenoyl-[acyl-carrier protein] isomerase: NF38_07260; 3-hydroxyacyl-[acyl-carrier-protein] dehydratase: NF38_08795.
Step 24: trans-Tetradec-2-enoyl-[acp] => Tetradecanoyl-[acp]. Tetradecanoyl-[acp] + NAD+ <=> trans-Tetradec-2-enoyl-[acp] + NADH + H+ (R04966, EC 1.3.1.9). Catalysed by enoyl-[acyl-carrier protein] reductase I: NF38_05570. Alternatively: Tetradecanoyl-[acp] + NADP+ <=> trans-Tetradec-2-enoyl-[acp] + NADPH + H+ (R04967, EC 1.3.1.10). Catalysed by enoyl-[acyl-carrier protein] reductase I: NF38_05570.
Step 25: Tetradecanoyl-[acp] + Malonyl-[acyl-carrier protein] => 3-Oxohexadecanoyl-[acp]. Tetradecanoyl-[acp] + Malonyl-[acyl-carrier protein] <=> 3-Oxohexadecanoyl-[acp] + CO2 + Acyl-carrier protein (R04968, EC 2.3.1.41). Catalysed by 3-oxoacyl-[acyl-carrier-protein] synthase I: NF38_07480.
Step 26: 3-Oxohexadecanoyl-[acp] => (3R)-3-Hydroxypalmitoyl-[acyl-carrier protein]. (3R)-3-Hydroxypalmitoyl-[acyl-carrier protein] + NADP+ <=> 3-Oxohexadecanoyl-[acp] + NADPH + H+ (R04543, EC 1.1.1.100). Catalysed by 3-oxoacyl-[acyl-carrier protein] reductase: fabG.
Step 27: (3R)-3-Hydroxypalmitoyl-[acyl-carrier protein] => trans-Hexadec-2-enoyl-[acp]. (3R)-3-Hydroxypalmitoyl-[acyl-carrier protein] <=> trans-Hexadec-2-enoyl-[acp] + H2O (R04544, EC 4.2.1.59). Catalysed by 3-hydroxyacyl-[acyl-carrier protein] dehydratase / trans-2-decenoyl-[acyl-carrier protein] isomerase: NF38_07260; 3-hydroxyacyl-[acyl-carrier-protein] dehydratase: NF38_08795.
Step 28: trans-Hexadec-2-enoyl-[acp] => Hexadecanoyl-[acp]. Hexadecanoyl-[acp] + NAD+ <=> trans-Hexadec-2-enoyl-[acp] + NADH + H+ (R04969, EC 1.3.1.9). Catalysed by enoyl-[acyl-carrier protein] reductase I: NF38_05570. Alternatively: Hexadecanoyl-[acp] + NADP+ <=> trans-Hexadec-2-enoyl-[acp] + NADPH + H+ (R04970, EC 1.3.1.10). Catalysed by enoyl-[acyl-carrier protein] reductase I: NF38_05570.

[Reaction sequence 2 (genes listed for only part of it)]
Step 1: Acetyl-CoA => Malonyl-CoA. ATP + Acetyl-CoA + HCO3- <=> ADP + Orthophosphate + Malonyl-CoA (R00742, EC 6.4.1.2). Catalysed by acetyl-CoA carboxylase, biotin carboxylase subunit: NF38_00100; acetyl-CoA carboxylase carboxyl transferase subunit alpha: NF38_03030; acetyl-CoA carboxylase carboxyl transferase subunit beta: NF38_06185; acetyl-CoA carboxylase biotin carboxyl carrier protein: NF38_00105.
Step 2: Malonyl-CoA => Malonyl-[acyl-carrier protein]. Malonyl-CoA + Acyl-carrier protein <=> CoA + Malonyl-[acyl-carrier protein] (R01626, EC 2.3.1.39). Catalysed by [acyl-carrier-protein] S-malonyltransferase: NF38_04640.
Step 3: From the substrate of step 1: Acetyl-CoA => Acetyl-[acyl-carrier protein]. Reaction R01624. No gene is listed for this step.
Step 4: Acetyl-[acyl-carrier protein] + Malonyl-[acyl-carrier protein] => Acetoacetyl-[acp]. Reaction R04355 (NF38_07480), as in step 1 of reaction sequence 1.
  Alternative to steps 3-4: Acetyl-CoA + Malonyl-[acyl-carrier protein] => Acetoacetyl-[acp]. Acetyl-CoA + Malonyl-[acyl-carrier protein] <=> Acetoacetyl-[acp] + CoA + CO2 (R10707, EC 2.3.1.180). Catalysed by 3-oxoacyl-[acyl-carrier-protein] synthase III: NF38_04635.

[Further reactions]
  3-Oxohexanoyl-CoA <=> Butanoyl-CoA + Acetyl-CoA. Acetyl-CoA + Butanoyl-CoA <=> CoA + 3-Oxohexanoyl-CoA (R01177, EC 2.3.1.9). Catalysed by acetyl-CoA C-acetyltransferase: NF38_01090.
  Acetoacetyl-CoA <=> Acetyl-CoA. 2 Acetyl-CoA <=> CoA + Acetoacetyl-CoA (R00238, EC 2.3.1.9). Catalysed by acetyl-CoA C-acetyltransferase: NF38_01090.
  Hexadecanoic acid => Palmitoyl-CoA. ATP + Hexadecanoic acid + CoA <=> AMP + Palmitoyl-CoA + Diphosphate (R01280, EC 6.2.1.3). Catalysed by long-chain-fatty-acid---CoA ligase: NF38_03105, NF38_05480.
  Hexadecanoyl-[acp] => 3-Oxostearoyl-[acp]. Hexadecanoyl-[acp] + Malonyl-[acyl-carrier protein] <=> 3-Oxostearoyl-[acp] + Acyl-carrier protein + CO2 (R07762, EC 2.3.1.41). Catalysed by 3-oxoacyl-[acyl-carrier-protein] synthase I: NF38_07480.
  3-Oxostearoyl-[acp] => (3R)-3-Hydroxyoctadecanoyl-[acyl-carrier protein]. 3-Oxostearoyl-[acp] + NADPH + H+ <=> (3R)-3-Hydroxyoctadecanoyl-[acyl-carrier protein] + NADP+ (R07763, EC 1.1.1.100). Catalysed by 3-oxoacyl-[acyl-carrier protein] reductase: fabG.
  (3R)-3-Hydroxyoctadecanoyl-[acyl-carrier protein] => (2E)-Octadecenoyl-[acp]. (3R)-3-Hydroxyoctadecanoyl-[acyl-carrier protein] <=> (2E)-Octadecenoyl-[acp] + H2O (R07764, EC 2.3.1.-, 4.2.1.-). Catalysed by 3-hydroxyacyl-[acyl-carrier-protein] dehydratase: NF38_08795.
  (2E)-Octadecenoyl-[acp] => Octadecanoyl-[acyl-carrier protein]. (2E)-Octadecenoyl-[acp] + NADH + H+ <=> Octadecanoyl-[acyl-carrier protein] + NAD+ (R07765, EC 1.3.1.9). Catalysed by enoyl-[acyl-carrier protein] reductase I: NF38_05570.

The pathway described above: Fatty acid metabolism - Haemophilus influenzae Hi375
KEGG pathway hih01212
Class: Pathway map

[Modules complete in this genome]
  beta-Oxidation, acyl-CoA synthesis (M00086)
  Fatty acid biosynthesis, initiation (M00082)
  Fatty acid biosynthesis, elongation (M00083)
